A KEGG organism pathway
Organism: Streptomyces noursei ATCC 11455 (Prokaryotes > Bacteria > Actinomycetota > Streptomyces)
Genes are placed on KEGG's reference pathway by orthology. The organism may not use every step.

[Interactions and regulation (reference wiring, genes placed by orthology)]
* Key: -> activation, -| inhibition, => induced expression, =| repressed expression, --- binding, -+- dissociation, ..> indirect effect, -/- lost interaction, ... state change.
* iscS/SNOUR_29595 [iscS] -> SNOUR_09530 [TST]/SNOUR_12410 [TST]/SNOUR_18395 [TST]
* SNOUR_18030 [moaD] group (SNOUR_18030 [moaD], SNOUR_18380 [moaD], SNOUR_25970 [moaD], SNOUR_40250 [moaD]) --- moeZ
* SNOUR_18030 [moaD] group -> SNOUR_15485 [MOCS2B]
* iscS/SNOUR_29595 [iscS] -> moeZ
* iscS/SNOUR_29595 [iscS] -> SNOUR_04420 [thiI]/SNOUR_36965 [thiI]

[Genes]
* iscS (SNOUR_14245): Cysteine desulfurase [K04487; EC 2.8.1.7]
* SNOUR_29595: pyridoxalphosphate dependent protein [K04487; EC 2.8.1.7]
* SNOUR_09530: Putative thiosulfate sulfurtransferase [K01011; EC 2.8.1.1, 2.8.1.2]
* SNOUR_12410: rhodanese-like protein [K01011; EC 2.8.1.1, 2.8.1.2]
* SNOUR_18395: Putative thiosulfate sulfurtransferase [K01011; EC 2.8.1.1, 2.8.1.2]
* mnmA (SNOUR_14235): tRNA-specific 2-thiouridylase MnmA [K00566; EC 2.8.1.13]
* SNOUR_15485: moaE-like protein [K03635; EC 2.8.1.12]
* SNOUR_27810: PE-PGRS family protein [K03639; EC 4.1.99.22]
* moaA (SNOUR_31150): Cyclic pyranopterin monophosphate synthase [K03639; EC 4.1.99.22]
* SNOUR_18030: putative sulfur metabolism protein [K03636]
* SNOUR_18380: molybdopterin converting factor, small subunit [K03636]
* SNOUR_25970: molybdopterin converting factor, small subunit [K03636]
* SNOUR_40250: ThiS family protein [K03636]
* moeZ (SNOUR_15585): putative adenylyltransferase/sulfurtransferase MoeZ [K21147; EC 2.7.7.80, 2.7.7.-, 2.8.1.11, 2.8.1.-]
* moaC (SNOUR_24425): molybdenum cofactor biosynthesis protein MoaC [K03637; EC 4.6.1.17]
* SNOUR_04420: putative tRNA sulfurtransferase [K03151; EC 2.8.1.4]
* SNOUR_36965: putative tRNA sulfurtransferase [K03151; EC 2.8.1.4]
* SNOUR_29815: thiamine biosynthesis protein ThiS [K03154]
* SNOUR_25975: O-phosphoserine sulfhydrylase [K21148; EC 2.5.1.113]
* SNOUR_25960: putative metal-dependent protease of the PAD1/JAB1 superfamily [K21140; EC 3.13.1.6]

Name of this pathway: Sulfur relay system - Streptomyces noursei ATCC 11455
KEGG pathway snr04122
Class: Genetic Information Processing > Folding, sorting and degradation

Ubiquitin and ubiquitin-like proteins (Ubls) are signalling messengers that control many cellular functions, such as cell proliferation, apoptosis, and DNA repair. It is suggested that Ub-protein modification evolved from prokaryotic sulfurtransfer systems. Molybdenum cofactor (Moco) and thiamin are sulfur-containing cofactors whose biosynthesis includes a key sulfur transfer step that uses unique sulfur carrier proteins, MoaD and ThiS. Ubiquitin, MoaD, and ThiS are all structurally related proteins whose C-termini are activated through adenylation by homologous E1-like enzymes. s2T biosynthesis may share similar chemistry with Moco and thiamin synthesis. In Saccharomyces cerevisiae, Urm1 and Uba4 function as part of a ubl protein conjugation system, though they have sequence homology to bacterial sulfur-transfer enzymes and the ability to function in sulfur transfer.
